A KEGG organism pathway
Organism: Acropora digitifera (stony coral) (Eukaryotes > Animals > other Eumetazoa > Cnidarians) (part 1 of 10)
Projected from a reference pathway through KEGG orthologs, so not all of it need apply to this organism.

[Reaction sequence 1]
Step 1: Acetyl-[acyl-carrier protein] + Malonyl-[acyl-carrier protein] <=> Acetoacetyl-[acp]. Acetyl-[acyl-carrier protein] + Malonyl-[acyl-carrier protein] <=> Acetoacetyl-[acp] + CO2 + Acyl-carrier protein (R04355, EC 2.3.1.179, 2.3.1.85). Catalysed by fatty acid synthase, animal type: 107350794; 3-oxoacyl-[acyl-carrier-protein] synthase II: 107350184.
Step 2: Acetoacetyl-[acp] <=> (3R)-3-Hydroxybutanoyl-[acyl-carrier protein]. (3R)-3-Hydroxybutanoyl-[acyl-carrier protein] + NADP+ <=> Acetoacetyl-[acp] + NADPH + H+ (R04533, EC 2.3.1.85, 1.1.1.-). Catalysed by fatty acid synthase, animal type: 107350794; carbonyl reductase 4 / 3-oxoacyl-[acyl-carrier protein] reductase beta subunit: 107332538, 107337853.
Step 3: (3R)-3-Hydroxybutanoyl-[acyl-carrier protein] <=> But-2-enoyl-[acyl-carrier protein]. (3R)-3-Hydroxybutanoyl-[acyl-carrier protein] <=> But-2-enoyl-[acyl-carrier protein] + H2O (R04428, EC 2.3.1.85). Catalysed by fatty acid synthase, animal type: 107350794.
Step 4: But-2-enoyl-[acyl-carrier protein] <=> Butyryl-[acp]. Butyryl-[acp] + NADP+ <=> But-2-enoyl-[acyl-carrier protein] + NADPH + H+ (R04430, EC 2.3.1.85, 1.3.1.-). Catalysed by fatty acid synthase, animal type: 107350794; mitochondrial enoyl-[acyl-carrier protein] reductase / trans-2-enoyl-CoA reductase: 107353905.
Step 5: Butyryl-[acp] + Malonyl-[acyl-carrier protein] <=> 3-Oxohexanoyl-[acp]. Butyryl-[acp] + Malonyl-[acyl-carrier protein] <=> 3-Oxohexanoyl-[acp] + CO2 + Acyl-carrier protein (R04952, EC 2.3.1.179, 2.3.1.85). Catalysed by fatty acid synthase, animal type: 107350794; 3-oxoacyl-[acyl-carrier-protein] synthase II: 107350184.
Step 6: 3-Oxohexanoyl-[acp] <=> (3R)-3-Hydroxyhexanoyl-[acyl-carrier protein]. (3R)-3-Hydroxyhexanoyl-[acyl-carrier protein] + NADP+ <=> 3-Oxohexanoyl-[acp] + NADPH + H+ (R04953, EC 2.3.1.85, 1.1.1.-). Catalysed by fatty acid synthase, animal type: 107350794; carbonyl reductase 4 / 3-oxoacyl-[acyl-carrier protein] reductase beta subunit: 107332538, 107337853.
Step 7: (3R)-3-Hydroxyhexanoyl-[acyl-carrier protein] <=> trans-Hex-2-enoyl-[acp]. (3R)-3-Hydroxyhexanoyl-[acyl-carrier protein] <=> trans-Hex-2-enoyl-[acp] + H2O (R04954, EC 2.3.1.85). Catalysed by fatty acid synthase, animal type: 107350794.
Step 8: trans-Hex-2-enoyl-[acp] <=> Hexanoyl-[acp]. Hexanoyl-[acp] + NADP+ <=> trans-Hex-2-enoyl-[acp] + NADPH + H+ (R04956, EC 2.3.1.85, 1.3.1.-). Catalysed by fatty acid synthase, animal type: 107350794; mitochondrial enoyl-[acyl-carrier protein] reductase / trans-2-enoyl-CoA reductase: 107353905.
Step 9: Hexanoyl-[acp] + Malonyl-[acyl-carrier protein] <=> 3-Oxooctanoyl-[acp]. Hexanoyl-[acp] + Malonyl-[acyl-carrier protein] <=> 3-Oxooctanoyl-[acp] + CO2 + Acyl-carrier protein (R04957, EC 2.3.1.179, 2.3.1.85). Catalysed by fatty acid synthase, animal type: 107350794; 3-oxoacyl-[acyl-carrier-protein] synthase II: 107350184.
Step 10: 3-Oxooctanoyl-[acp] <=> (3R)-3-Hydroxyoctanoyl-[acyl-carrier protein]. (3R)-3-Hydroxyoctanoyl-[acyl-carrier protein] + NADP+ <=> 3-Oxooctanoyl-[acp] + NADPH + H+ (R04536, EC 2.3.1.85, 1.1.1.-). Catalysed by fatty acid synthase, animal type: 107350794; carbonyl reductase 4 / 3-oxoacyl-[acyl-carrier protein] reductase beta subunit: 107332538, 107337853.
Step 11: (3R)-3-Hydroxyoctanoyl-[acyl-carrier protein] <=> trans-Oct-2-enoyl-[acp]. (3R)-3-Hydroxyoctanoyl-[acyl-carrier protein] <=> trans-Oct-2-enoyl-[acp] + H2O (R04537, EC 2.3.1.85). Catalysed by fatty acid synthase, animal type: 107350794.
Step 12: trans-Oct-2-enoyl-[acp] <=> Octanoyl-[acp]. Octanoyl-[acp] + NADP+ <=> trans-Oct-2-enoyl-[acp] + NADPH + H+ (R04959, EC 2.3.1.85, 1.3.1.-). Catalysed by fatty acid synthase, animal type: 107350794; mitochondrial enoyl-[acyl-carrier protein] reductase / trans-2-enoyl-CoA reductase: 107353905.
Step 13: Octanoyl-[acp] + Malonyl-[acyl-carrier protein] <=> 3-Oxodecanoyl-[acp]. Octanoyl-[acp] + Malonyl-[acyl-carrier protein] <=> 3-Oxodecanoyl-[acp] + CO2 + Acyl-carrier protein (R04960, EC 2.3.1.179, 2.3.1.85). Catalysed by fatty acid synthase, animal type: 107350794; 3-oxoacyl-[acyl-carrier-protein] synthase II: 107350184.
Step 14: 3-Oxodecanoyl-[acp] <=> (3R)-3-Hydroxydecanoyl-[acyl-carrier protein]. (3R)-3-Hydroxydecanoyl-[acyl-carrier protein] + NADP+ <=> 3-Oxodecanoyl-[acp] + NADPH (R04534, EC 2.3.1.85, 1.1.1.-). Catalysed by fatty acid synthase, animal type: 107350794; carbonyl reductase 4 / 3-oxoacyl-[acyl-carrier protein] reductase beta subunit: 107332538, 107337853.
Step 15: (3R)-3-Hydroxydecanoyl-[acyl-carrier protein] <=> trans-Dec-2-enoyl-[acp]. (3R)-3-Hydroxydecanoyl-[acyl-carrier protein] <=> trans-Dec-2-enoyl-[acp] + H2O (R04535, EC 2.3.1.85). Catalysed by fatty acid synthase, animal type: 107350794.
Step 16: trans-Dec-2-enoyl-[acp] <=> Decanoyl-[acp]. Decanoyl-[acp] + NADP+ <=> trans-Dec-2-enoyl-[acp] + NADPH + H+ (R04962, EC 2.3.1.85, 1.3.1.-). Catalysed by fatty acid synthase, animal type: 107350794; mitochondrial enoyl-[acyl-carrier protein] reductase / trans-2-enoyl-CoA reductase: 107353905.
Step 17: Decanoyl-[acp] + Malonyl-[acyl-carrier protein] <=> 3-Oxododecanoyl-[acp]. Decanoyl-[acp] + Malonyl-[acyl-carrier protein] <=> 3-Oxododecanoyl-[acp] + CO2 + Acyl-carrier protein (R04963, EC 2.3.1.179, 2.3.1.85). Catalysed by fatty acid synthase, animal type: 107350794; 3-oxoacyl-[acyl-carrier-protein] synthase II: 107350184.
Step 18: 3-Oxododecanoyl-[acp] <=> (3R)-3-Hydroxydodecanoyl-[acyl-carrier protein]. (3R)-3-Hydroxydodecanoyl-[acyl-carrier protein] + NADP+ <=> 3-Oxododecanoyl-[acp] + NADPH + H+ (R04964, EC 2.3.1.85, 1.1.1.-). Catalysed by fatty acid synthase, animal type: 107350794; carbonyl reductase 4 / 3-oxoacyl-[acyl-carrier protein] reductase beta subunit: 107332538, 107337853.
Step 19: (3R)-3-Hydroxydodecanoyl-[acyl-carrier protein] <=> trans-Dodec-2-enoyl-[acp]. (3R)-3-Hydroxydodecanoyl-[acyl-carrier protein] <=> trans-Dodec-2-enoyl-[acp] + H2O (R04965, EC 2.3.1.85). Catalysed by fatty acid synthase, animal type: 107350794.
Step 20: trans-Dodec-2-enoyl-[acp] <=> Dodecanoyl-[acyl-carrier protein]. Dodecanoyl-[acyl-carrier protein] + NADP+ <=> trans-Dodec-2-enoyl-[acp] + NADPH + H+ (R04725, EC 2.3.1.85, 1.3.1.-). Catalysed by fatty acid synthase, animal type: 107350794; mitochondrial enoyl-[acyl-carrier protein] reductase / trans-2-enoyl-CoA reductase: 107353905.
Step 21: Dodecanoyl-[acyl-carrier protein] + Malonyl-[acyl-carrier protein] <=> 3-Oxotetradecanoyl-[acp]. Dodecanoyl-[acyl-carrier protein] + Malonyl-[acyl-carrier protein] <=> 3-Oxotetradecanoyl-[acp] + CO2 + Acyl-carrier protein (R04726, EC 2.3.1.179, 2.3.1.85). Catalysed by fatty acid synthase, animal type: 107350794; 3-oxoacyl-[acyl-carrier-protein] synthase II: 107350184.
Step 22: 3-Oxotetradecanoyl-[acp] <=> (3R)-3-Hydroxytetradecanoyl-[acyl-carrier protein]. (3R)-3-Hydroxytetradecanoyl-[acyl-carrier protein] + NADP+ <=> 3-Oxotetradecanoyl-[acp] + NADPH + H+ (R04566, EC 2.3.1.85, 1.1.1.-). Catalysed by fatty acid synthase, animal type: 107350794; carbonyl reductase 4 / 3-oxoacyl-[acyl-carrier protein] reductase beta subunit: 107332538, 107337853.
Step 23: (3R)-3-Hydroxytetradecanoyl-[acyl-carrier protein] <=> trans-Tetradec-2-enoyl-[acp]. (3R)-3-Hydroxytetradecanoyl-[acyl-carrier protein] <=> trans-Tetradec-2-enoyl-[acp] + H2O (R04568, EC 2.3.1.85). Catalysed by fatty acid synthase, animal type: 107350794.
Step 24: trans-Tetradec-2-enoyl-[acp] <=> Tetradecanoyl-[acp]. Tetradecanoyl-[acp] + NADP+ <=> trans-Tetradec-2-enoyl-[acp] + NADPH + H+ (R04967, EC 2.3.1.85, 1.3.1.-). Catalysed by fatty acid synthase, animal type: 107350794; mitochondrial enoyl-[acyl-carrier protein] reductase / trans-2-enoyl-CoA reductase: 107353905.
Step 25: Tetradecanoyl-[acp] + Malonyl-[acyl-carrier protein] <=> 3-Oxohexadecanoyl-[acp]. Tetradecanoyl-[acp] + Malonyl-[acyl-carrier protein] <=> 3-Oxohexadecanoyl-[acp] + CO2 + Acyl-carrier protein (R04968, EC 2.3.1.179, 2.3.1.85). Catalysed by fatty acid synthase, animal type: 107350794; 3-oxoacyl-[acyl-carrier-protein] synthase II: 107350184.
Step 26: 3-Oxohexadecanoyl-[acp] <=> (3R)-3-Hydroxypalmitoyl-[acyl-carrier protein]. (3R)-3-Hydroxypalmitoyl-[acyl-carrier protein] + NADP+ <=> 3-Oxohexadecanoyl-[acp] + NADPH + H+ (R04543, EC 2.3.1.85, 1.1.1.-). Catalysed by fatty acid synthase, animal type: 107350794; carbonyl reductase 4 / 3-oxoacyl-[acyl-carrier protein] reductase beta subunit: 107332538, 107337853.
Step 27: (3R)-3-Hydroxypalmitoyl-[acyl-carrier protein] <=> trans-Hexadec-2-enoyl-[acp]. (3R)-3-Hydroxypalmitoyl-[acyl-carrier protein] <=> trans-Hexadec-2-enoyl-[acp] + H2O (R04544, EC 2.3.1.85). Catalysed by fatty acid synthase, animal type: 107350794.
Step 28: trans-Hexadec-2-enoyl-[acp] <=> Hexadecanoyl-[acp]. Hexadecanoyl-[acp] + NADP+ <=> trans-Hexadec-2-enoyl-[acp] + NADPH + H+ (R04970, EC 2.3.1.85, 1.3.1.-). Catalysed by fatty acid synthase, animal type: 107350794; mitochondrial enoyl-[acyl-carrier protein] reductase / trans-2-enoyl-CoA reductase: 107353905.

[Reaction sequence 2]
Step 1: Palmitoyl-CoA <=> trans-Hexadec-2-enoyl-CoA. Palmitoyl-CoA + FAD <=> trans-Hexadec-2-enoyl-CoA + FADH2 (R01279, EC 1.3.3.6, 1.3.8.9). Catalysed by acyl-CoA oxidase: 107337959, 107338856, 107341705, 107351770; very long chain acyl-CoA dehydrogenase: 107343075.
Step 2: trans-Hexadec-2-enoyl-CoA <=> (S)-3-Hydroxyhexadecanoyl-CoA. (S)-3-Hydroxyhexadecanoyl-CoA <=> trans-Hexadec-2-enoyl-CoA + H2O (R04738, EC 4.2.1.17). Catalysed by enoyl-CoA hydratase: 107354050, 107354051; enoyl-CoA hydratase / long-chain 3-hydroxyacyl-CoA dehydrogenase: 107334024.
Step 3: (S)-3-Hydroxyhexadecanoyl-CoA <=> 3-Oxopalmitoyl-CoA. (S)-3-Hydroxyhexadecanoyl-CoA + NAD+ <=> 3-Oxopalmitoyl-CoA + NADH + H+ (R04737, EC 1.1.1.211, 1.1.1.35). Catalysed by 3-hydroxyacyl-CoA dehydrogenase: 107338199; enoyl-CoA hydratase / long-chain 3-hydroxyacyl-CoA dehydrogenase: 107334024.
Step 4: 3-Oxopalmitoyl-CoA <=> Tetradecanoyl-CoA + Acetyl-CoA. Tetradecanoyl-CoA + Acetyl-CoA <=> CoA + 3-Oxopalmitoyl-CoA (R03991, EC 2.3.1.16). Catalysed by acetyl-CoA acyltransferase 2: 107333787; acetyl-CoA acyltransferase: 107336005.
Step 5: Tetradecanoyl-CoA <=> trans-Tetradec-2-enoyl-CoA. Tetradecanoyl-CoA + FAD <=> trans-Tetradec-2-enoyl-CoA + FADH2 (R03990, EC 1.3.3.6, 1.3.8.9). Catalysed by acyl-CoA oxidase: 107337959, 107338856, 107341705, 107351770; very long chain acyl-CoA dehydrogenase: 107343075.
Step 6: trans-Tetradec-2-enoyl-CoA <=> (S)-3-Hydroxytetradecanoyl-CoA. (S)-3-Hydroxytetradecanoyl-CoA <=> trans-Tetradec-2-enoyl-CoA + H2O (R04740, EC 4.2.1.17). Catalysed by enoyl-CoA hydratase: 107354050, 107354051; enoyl-CoA hydratase / long-chain 3-hydroxyacyl-CoA dehydrogenase: 107334024.
Step 7: (S)-3-Hydroxytetradecanoyl-CoA <=> 3-Oxotetradecanoyl-CoA. (S)-3-Hydroxytetradecanoyl-CoA + NAD+ <=> 3-Oxotetradecanoyl-CoA + NADH (R04739, EC 1.1.1.211, 1.1.1.35). Catalysed by 3-hydroxyacyl-CoA dehydrogenase: 107338199; enoyl-CoA hydratase / long-chain 3-hydroxyacyl-CoA dehydrogenase: 107334024.
Step 8: 3-Oxotetradecanoyl-CoA <=> Lauroyl-CoA + Acetyl-CoA. Lauroyl-CoA + Acetyl-CoA <=> CoA + 3-Oxotetradecanoyl-CoA (R03858, EC 2.3.1.16). Catalysed by acetyl-CoA acyltransferase 2: 107333787; acetyl-CoA acyltransferase: 107336005.
Step 9: Lauroyl-CoA <=> 2-trans-Dodecenoyl-CoA. Lauroyl-CoA + FAD <=> 2-trans-Dodecenoyl-CoA + FADH2 (R03857, EC 1.3.3.6). Catalysed by acyl-CoA oxidase: 107337959, 107338856, 107341705, 107351770.
Step 10: 2-trans-Dodecenoyl-CoA <=> (S)-3-Hydroxydodecanoyl-CoA. (S)-3-Hydroxydodecanoyl-CoA <=> 2-trans-Dodecenoyl-CoA + H2O (R04170, EC 4.2.1.17). Catalysed by enoyl-CoA hydratase: 107354050, 107354051; enoyl-CoA hydratase / long-chain 3-hydroxyacyl-CoA dehydrogenase: 107334024.
Step 11: (S)-3-Hydroxydodecanoyl-CoA <=> 3-Oxododecanoyl-CoA. (S)-3-Hydroxydodecanoyl-CoA + NAD+ <=> 3-Oxododecanoyl-CoA + NADH + H+ (R04741, EC 1.1.1.211, 1.1.1.35). Catalysed by 3-hydroxyacyl-CoA dehydrogenase: 107338199; enoyl-CoA hydratase / long-chain 3-hydroxyacyl-CoA dehydrogenase: 107334024.
Step 12: 3-Oxododecanoyl-CoA <=> Decanoyl-CoA + Acetyl-CoA. Decanoyl-CoA + Acetyl-CoA <=> CoA + 3-Oxododecanoyl-CoA (R04742, EC 2.3.1.16). Catalysed by acetyl-CoA acyltransferase 2: 107333787; acetyl-CoA acyltransferase: 107336005.
Step 13: Decanoyl-CoA <=> trans-Dec-2-enoyl-CoA. Decanoyl-CoA + FAD <=> trans-Dec-2-enoyl-CoA + FADH2 (R04754, EC 1.3.3.6). Catalysed by acyl-CoA oxidase: 107337959, 107338856, 107341705, 107351770.
Step 14: trans-Dec-2-enoyl-CoA <=> (S)-Hydroxydecanoyl-CoA. (S)-Hydroxydecanoyl-CoA <=> trans-Dec-2-enoyl-CoA + H2O (R04744, EC 4.2.1.17). Catalysed by enoyl-CoA hydratase: 107354050, 107354051; enoyl-CoA hydratase / long-chain 3-hydroxyacyl-CoA dehydrogenase: 107334024.
Step 15: (S)-Hydroxydecanoyl-CoA <=> 3-Oxodecanoyl-CoA. (S)-Hydroxydecanoyl-CoA + NAD+ <=> 3-Oxodecanoyl-CoA + NADH + H+ (R04743, EC 1.1.1.211, 1.1.1.35). Catalysed by 3-hydroxyacyl-CoA dehydrogenase: 107338199; enoyl-CoA hydratase / long-chain 3-hydroxyacyl-CoA dehydrogenase: 107334024.
Step 16: 3-Oxodecanoyl-CoA <=> Octanoyl-CoA + Acetyl-CoA. Octanoyl-CoA + Acetyl-CoA <=> CoA + 3-Oxodecanoyl-CoA (R03778, EC 2.3.1.16). Catalysed by acetyl-CoA acyltransferase 2: 107333787; acetyl-CoA acyltransferase: 107336005.
Step 17: Octanoyl-CoA <=> trans-Oct-2-enoyl-CoA. Octanoyl-CoA + FAD <=> trans-Oct-2-enoyl-CoA + FADH2 (R03777, EC 1.3.3.6). Catalysed by acyl-CoA oxidase: 107337959, 107338856, 107341705, 107351770.
Step 18: trans-Oct-2-enoyl-CoA <=> (S)-3-Hydroxyoctanoyl-CoA. (S)-3-Hydroxyoctanoyl-CoA <=> trans-Oct-2-enoyl-CoA + H2O (R04746, EC 4.2.1.17). Catalysed by enoyl-CoA hydratase: 107354050, 107354051; enoyl-CoA hydratase / long-chain 3-hydroxyacyl-CoA dehydrogenase: 107334024.
Step 19: (S)-3-Hydroxyoctanoyl-CoA <=> 3-Oxooctanoyl-CoA. (S)-3-Hydroxyoctanoyl-CoA + NAD+ <=> 3-Oxooctanoyl-CoA + NADH + H+ (R04745, EC 1.1.1.211, 1.1.1.35). Catalysed by 3-hydroxyacyl-CoA dehydrogenase: 107338199; enoyl-CoA hydratase / long-chain 3-hydroxyacyl-CoA dehydrogenase: 107334024.
Step 20: 3-Oxooctanoyl-CoA <=> Hexanoyl-CoA + Acetyl-CoA. Hexanoyl-CoA + Acetyl-CoA <=> CoA + 3-Oxooctanoyl-CoA (R04747, EC 2.3.1.16). Catalysed by acetyl-CoA acyltransferase 2: 107333787; acetyl-CoA acyltransferase: 107336005.
Step 21: Hexanoyl-CoA <=> trans-Hex-2-enoyl-CoA. Hexanoyl-CoA + FAD <=> trans-Hex-2-enoyl-CoA + FADH2 (R04751, EC 1.3.3.6, 1.3.8.1). Catalysed by acyl-CoA oxidase: 107337959, 107338856, 107341705, 107351770; butyryl-CoA dehydrogenase: 107340803.
Step 22: trans-Hex-2-enoyl-CoA <=> (S)-Hydroxyhexanoyl-CoA. (S)-Hydroxyhexanoyl-CoA <=> trans-Hex-2-enoyl-CoA + H2O (R04749, EC 4.2.1.17). Catalysed by enoyl-CoA hydratase: 107354050, 107354051; enoyl-CoA hydratase / long-chain 3-hydroxyacyl-CoA dehydrogenase: 107334024.
Step 23: (S)-Hydroxyhexanoyl-CoA <=> 3-Oxohexanoyl-CoA. (S)-Hydroxyhexanoyl-CoA + NAD+ <=> 3-Oxohexanoyl-CoA + NADH + H+ (R04748, EC 1.1.1.211, 1.1.1.35). Catalysed by 3-hydroxyacyl-CoA dehydrogenase: 107338199; enoyl-CoA hydratase / long-chain 3-hydroxyacyl-CoA dehydrogenase: 107334024.
Step 24: 3-Oxohexanoyl-CoA <=> Butanoyl-CoA + Acetyl-CoA. Acetyl-CoA + Butanoyl-CoA <=> CoA + 3-Oxohexanoyl-CoA (R01177, EC 2.3.1.16, 2.3.1.9). Catalysed by acetyl-CoA C-acetyltransferase: 107343005, 107355575; acetyl-CoA acyltransferase 2: 107333787; acetyl-CoA acyltransferase: 107336005.
Step 25: Butanoyl-CoA <=> Crotonoyl-CoA. Butanoyl-CoA + FAD <=> FADH2 + Crotonoyl-CoA (R01175, EC 1.3.3.6, 1.3.8.1). Catalysed by acyl-CoA oxidase: 107337959, 107338856, 107341705, 107351770; butyryl-CoA dehydrogenase: 107340803.
Step 26: Crotonoyl-CoA <=> (S)-3-Hydroxybutanoyl-CoA. (S)-3-Hydroxybutanoyl-CoA <=> Crotonoyl-CoA + H2O (R03026, EC 4.2.1.17). Catalysed by enoyl-CoA hydratase: 107354050, 107354051; enoyl-CoA hydratase / long-chain 3-hydroxyacyl-CoA dehydrogenase: 107334024.
Step 27: (S)-3-Hydroxybutanoyl-CoA <=> Acetoacetyl-CoA. (S)-3-Hydroxybutanoyl-CoA + NAD+ <=> Acetoacetyl-CoA + NADH + H+ (R01975, EC 1.1.1.35). Catalysed by 3-hydroxyacyl-CoA dehydrogenase: 107338199.
Step 28: Acetoacetyl-CoA <=> Acetyl-CoA. 2 Acetyl-CoA <=> CoA + Acetoacetyl-CoA (R00238, EC 2.3.1.16, 2.3.1.9). Catalysed by acetyl-CoA C-acetyltransferase: 107343005, 107355575; acetyl-CoA acyltransferase 2: 107333787; acetyl-CoA acyltransferase: 107336005.

[Reaction sequence 3]
Step 1: Acyl-CoA + Acetyl-CoA => 3-Oxoacyl-CoA. Acyl-CoA + Acetyl-CoA <=> CoA + 3-Oxoacyl-CoA (R00391, EC 2.3.1.16). Catalysed by acetyl-CoA acyltransferase 2: 107333787; acetyl-CoA acyltransferase: 107336005.
Step 2: 3-Oxoacyl-CoA => (3S)-3-Hydroxyacyl-CoA. (3S)-3-Hydroxyacyl-CoA + NAD+ <=> 3-Oxoacyl-CoA + NADH + H+ (R01778, EC 1.1.1.211, 1.1.1.35). Catalysed by 3-hydroxyacyl-CoA dehydrogenase: 107338199; enoyl-CoA hydratase / long-chain 3-hydroxyacyl-CoA dehydrogenase: 107334024.
Step 3: (3S)-3-Hydroxyacyl-CoA => trans-2,3-Dehydroacyl-CoA. (3S)-3-Hydroxyacyl-CoA <=> trans-2,3-Dehydroacyl-CoA + H2O (R02685, EC 4.2.1.17). Catalysed by enoyl-CoA hydratase: 107354050, 107354051; enoyl-CoA hydratase / long-chain 3-hydroxyacyl-CoA dehydrogenase: 107334024.
Step 4: trans-2,3-Dehydroacyl-CoA => Acyl-CoA. Acyl-CoA + NADP+ <=> trans-2,3-Dehydroacyl-CoA + NADPH + H+ (R07162, EC 1.3.1.38). Catalysed by mitochondrial enoyl-[acyl-carrier protein] reductase / trans-2-enoyl-CoA reductase: 107353905.
Step 5: From the substrate of step 1: Butanoyl-CoA + Acetyl-CoA <=> 3-Oxohexanoyl-CoA. Reaction R01177 (107343005, 107355575, 107333787, 107336005), as in step 24 of reaction sequence 2.
Step 6: 3-Oxohexanoyl-CoA <=> (S)-Hydroxyhexanoyl-CoA. Reaction R04748 (107338199, 107334024), as in step 23 of reaction sequence 2.
Step 7: (S)-Hydroxyhexanoyl-CoA <=> trans-Hex-2-enoyl-CoA. Reaction R04749 (107354050, 107354051, 107334024), as in step 22 of reaction sequence 2.
Step 8: trans-Hex-2-enoyl-CoA <=> Hexanoyl-CoA. trans-Hex-2-enoyl-CoA + NADPH + H+ <=> Hexanoyl-CoA + NADP+ (R06985, EC 1.3.1.38). Catalysed by mitochondrial enoyl-[acyl-carrier protein] reductase / trans-2-enoyl-CoA reductase: 107353905.
Step 9: Hexanoyl-CoA + Acetyl-CoA <=> 3-Oxooctanoyl-CoA. Reaction R04747 (107333787, 107336005), as in step 20 of reaction sequence 2.
Step 10: 3-Oxooctanoyl-CoA <=> (S)-3-Hydroxyoctanoyl-CoA. Reaction R04745 (107338199, 107334024), as in step 19 of reaction sequence 2.
Step 11: (S)-3-Hydroxyoctanoyl-CoA <=> trans-Oct-2-enoyl-CoA. Reaction R04746 (107354050, 107354051, 107334024), as in step 18 of reaction sequence 2.
Step 12: trans-Oct-2-enoyl-CoA <=> Octanoyl-CoA. Octanoyl-CoA + NADP+ <=> trans-Oct-2-enoyl-CoA + NADPH + H+ (R03776, EC 1.3.1.38). Catalysed by mitochondrial enoyl-[acyl-carrier protein] reductase / trans-2-enoyl-CoA reductase: 107353905.
Step 13: Octanoyl-CoA + Acetyl-CoA <=> 3-Oxodecanoyl-CoA. Reaction R03778 (107333787, 107336005), as in step 16 of reaction sequence 2.
Step 14: 3-Oxodecanoyl-CoA <=> (S)-Hydroxydecanoyl-CoA. Reaction R04743 (107338199, 107334024), as in step 15 of reaction sequence 2.
Step 15: (S)-Hydroxydecanoyl-CoA <=> trans-Dec-2-enoyl-CoA. Reaction R04744 (107354050, 107354051, 107334024), as in step 14 of reaction sequence 2.
Step 16: trans-Dec-2-enoyl-CoA <=> Decanoyl-CoA. Decanoyl-CoA + NADP+ <=> trans-Dec-2-enoyl-CoA + NADPH + H+ (R04753, EC 1.3.1.38). Catalysed by mitochondrial enoyl-[acyl-carrier protein] reductase / trans-2-enoyl-CoA reductase: 107353905.
Step 17: Decanoyl-CoA + Acetyl-CoA <=> 3-Oxododecanoyl-CoA. Reaction R04742 (107333787, 107336005), as in step 12 of reaction sequence 2.
Step 18: 3-Oxododecanoyl-CoA <=> (S)-3-Hydroxydodecanoyl-CoA. Reaction R04741 (107338199, 107334024), as in step 11 of reaction sequence 2.
Step 19: (S)-3-Hydroxydodecanoyl-CoA <=> 2-trans-Dodecenoyl-CoA. Reaction R04170 (107354050, 107354051, 107334024), as in step 10 of reaction sequence 2.
Step 20: 2-trans-Dodecenoyl-CoA <=> Lauroyl-CoA. Lauroyl-CoA + NADP+ <=> 2-trans-Dodecenoyl-CoA + NADPH + H+ (R03856, EC 1.3.1.38). Catalysed by mitochondrial enoyl-[acyl-carrier protein] reductase / trans-2-enoyl-CoA reductase: 107353905.
Step 21: Lauroyl-CoA + Acetyl-CoA <=> 3-Oxotetradecanoyl-CoA. Reaction R03858 (107333787, 107336005), as in step 8 of reaction sequence 2.
Step 22: 3-Oxotetradecanoyl-CoA <=> (S)-3-Hydroxytetradecanoyl-CoA. Reaction R04739 (107338199, 107334024), as in step 7 of reaction sequence 2.
Step 23: (S)-3-Hydroxytetradecanoyl-CoA <=> trans-Tetradec-2-enoyl-CoA. Reaction R04740 (107354050, 107354051, 107334024), as in step 6 of reaction sequence 2.
Step 24: trans-Tetradec-2-enoyl-CoA <=> Tetradecanoyl-CoA. Tetradecanoyl-CoA + NADP+ <=> trans-Tetradec-2-enoyl-CoA + NADPH + H+ (R03989, EC 1.3.1.38). Catalysed by mitochondrial enoyl-[acyl-carrier protein] reductase / trans-2-enoyl-CoA reductase: 107353905.
Step 25: Tetradecanoyl-CoA + Acetyl-CoA <=> 3-Oxopalmitoyl-CoA. Reaction R03991 (107333787, 107336005), as in step 4 of reaction sequence 2.
Step 26: 3-Oxopalmitoyl-CoA <=> (S)-3-Hydroxyhexadecanoyl-CoA. Reaction R04737 (107338199, 107334024), as in step 3 of reaction sequence 2.
Step 27: (S)-3-Hydroxyhexadecanoyl-CoA <=> trans-Hexadec-2-enoyl-CoA. Reaction R04738 (107354050, 107354051, 107334024), as in step 2 of reaction sequence 2.
Step 28: trans-Hexadec-2-enoyl-CoA <=> Palmitoyl-CoA. Palmitoyl-CoA + NADP+ <=> trans-Hexadec-2-enoyl-CoA + NADPH + H+ (R01278, EC 1.3.1.38). Catalysed by mitochondrial enoyl-[acyl-carrier protein] reductase / trans-2-enoyl-CoA reductase: 107353905.

[Reaction sequence 4]
Step 1: Dolichyl phosphate <=> N-Acetyl-D-glucosaminyldiphosphodolichol. UDP-N-acetyl-alpha-D-glucosamine + Dolichyl phosphate <=> UMP + N-Acetyl-D-glucosaminyldiphosphodolichol (R05969, EC 2.7.8.15). Catalysed by UDP-N-acetylglucosamine--dolichyl-phosphate N-acetylglucosaminephosphotransferase: 107336077.
Step 2: N-Acetyl-D-glucosaminyldiphosphodolichol <=> N,N'-Chitobiosyldiphosphodolichol. UDP-N-acetyl-D-glucosamine + N-Acetyl-D-glucosaminyldiphosphodolichol <=> UDP + N,N'-Chitobiosyldiphosphodolichol (R05970, EC 2.4.1.141). Catalysed by beta-1,4-N-acetylglucosaminyltransferase: 107347279; beta-1,4-N-acetylglucosaminyltransferase: 107332463.
Step 3: N,N'-Chitobiosyldiphosphodolichol <=> (GlcNAc)2 (Man)1 (PP-Dol)1. GDP-D-mannose + N,N'-Chitobiosyldiphosphodolichol <=> GDP + G00003 (R05972, EC 2.4.1.142). Catalysed by beta-1,4-mannosyltransferase: 107356387.
Step 4: (GlcNAc)2 (Man)1 (PP-Dol)1 <=> (GlcNAc)2 (Man)2 (PP-Dol)1. GDP-D-mannose + G00003 <=> GDP + G00004 (R05973, EC 2.4.1.132). Catalysed by alpha-1,3/alpha-1,6-mannosyltransferase: 107335169.
Step 5: (GlcNAc)2 (Man)2 (PP-Dol)1 <=> (GlcNAc)2 (Man)3 (PP-Dol)1. GDP-D-mannose + G00004 <=> GDP + G00005 (R06238, EC 2.4.1.257). Catalysed by alpha-1,3/alpha-1,6-mannosyltransferase: 107335169.
Step 6: (GlcNAc)2 (Man)3 (PP-Dol)1 <=> (GlcNAc)2 (Man)4 (PP-Dol)1. G00005 + GDP-D-mannose <=> G10526 + GDP (R06127, EC 2.4.1.131). Catalysed by alpha-1,2-mannosyltransferase: 107349468.
Step 7: (GlcNAc)2 (Man)4 (PP-Dol)1 <=> (GlcNAc)2 (Man)5 (PP-Dol)1. G10526 + GDP-D-mannose <=> G00006 + GDP (R06128, EC 2.4.1.131). Catalysed by alpha-1,2-mannosyltransferase: 107349468.
Step 8: (GlcNAc)2 (Man)5 (PP-Dol)1 <=> (GlcNAc)2 (Man)6 (PP-Dol)1. Dolichyl phosphate D-mannose + G00006 <=> Dolichyl phosphate + G10595 (R06258, EC 2.4.1.258). Catalysed by alpha-1,3-mannosyltransferase: 107332168.
Step 9: (GlcNAc)2 (Man)6 (PP-Dol)1 <=> (GlcNAc)2 (Man)7 (PP-Dol)1. Dolichyl phosphate D-mannose + G10595 <=> Dolichyl phosphate + G10596 (R06259, EC 2.4.1.259). Catalysed by alpha-1,2-mannosyltransferase: 107327492, 107328534.
Step 10: (GlcNAc)2 (Man)7 (PP-Dol)1 <=> (GlcNAc)2 (Man)8 (PP-Dol)1. Dolichyl phosphate D-mannose + G10596 <=> Dolichyl phosphate + G10597 (R06260, EC 2.4.1.260). Catalysed by alpha-1,6-mannosyltransferase: 107341875.
Step 11: (GlcNAc)2 (Man)8 (PP-Dol)1 <=> (GlcNAc)2 (Man)9 (PP-Dol)1. Dolichyl phosphate D-mannose + G10597 <=> Dolichyl phosphate + G00007 (R06261, EC 2.4.1.261). Catalysed by alpha-1,2-mannosyltransferase: 107327492, 107328534.
Step 12: From the substrate of step 1: Dolichyl phosphate <=> Dolichyl beta-D-glucosyl phosphate. UDP-glucose + Dolichyl phosphate <=> UDP + Dolichyl beta-D-glucosyl phosphate (R01005, EC 2.4.1.117). Catalysed by dolichyl-phosphate beta-glucosyltransferase: 107357552.
Step 13: Dolichyl beta-D-glucosyl phosphate + (GlcNAc)2 (Man)9 (PP-Dol)1 <=> (Glc)1 (GlcNAc)2 (Man)9 (PP-Dol)1. Dolichyl D-glucosyl phosphate + G00007 <=> Dolichyl phosphate + G10598 (R06262, EC 2.4.1.267). Catalysed by alpha-1,3-glucosyltransferase: 107328352, 107352296.
Step 14: (Glc)1 (GlcNAc)2 (Man)9 (PP-Dol)1 <=> (Glc)2 (GlcNAc)2 (Man)9 (PP-Dol)1. Dolichyl D-glucosyl phosphate + G10598 <=> Dolichyl phosphate + G10599 (R06263, EC 2.4.1.265). Catalysed by alpha-1,3-glucosyltransferase: 107339921.
Step 15: (Glc)2 (GlcNAc)2 (Man)9 (PP-Dol)1 <=> (Glc)3 (GlcNAc)2 (Man)9 (PP-Dol)1. Dolichyl D-glucosyl phosphate + G10599 <=> Dolichyl phosphate + G00008 (R06264, EC 2.4.1.256). Catalysed by alpha-1,2-glucosyltransferase: 107340959.

[Reaction sequence 5]
Step 1: Acetyl-CoA + Oxaloacetate <=> Citrate. Citrate + CoA <=> Acetyl-CoA + H2O + Oxaloacetate (R00351, EC 2.3.3.1). Catalysed by citrate synthase: 107335964.
Step 2: Citrate <=> Isocitrate. Citrate <=> cis-Aconitate + H2O (R01325, EC 4.2.1.3). Catalysed by aconitate hydratase: 107329495, 107339851. Then: Isocitrate <=> cis-Aconitate + H2O (R01900, EC 4.2.1.3). Catalysed by aconitate hydratase: 107329495, 107339851. Alternatively: Citrate <=> Isocitrate (R01324, EC 4.2.1.3). Catalysed by aconitate hydratase: 107329495, 107339851.
Step 3: Isocitrate <=> 2-Oxoglutarate. Isocitrate + NADP+ <=> Oxalosuccinate + NADPH + H+ (R01899, EC 1.1.1.42). Catalysed by isocitrate dehydrogenase: 107342799, 107351780. Then: Oxalosuccinate <=> 2-Oxoglutarate + CO2 (R00268, EC 1.1.1.42). Catalysed by isocitrate dehydrogenase: 107342799, 107351780. Alternatively: Isocitrate + NADP+ <=> 2-Oxoglutarate + CO2 + NADPH + H+ (R00267, EC 1.1.1.42). Catalysed by isocitrate dehydrogenase: 107342799, 107351780. Alternatively: Isocitrate + NAD+ <=> 2-Oxoglutarate + CO2 + NADH + H+ (R00709, EC 1.1.1.41). Catalysed by isocitrate dehydrogenase (NAD+): 107345159, 107347830, 107351813.
Step 4: 2-Oxoglutarate + Enzyme N6-(lipoyl)lysine => [Dihydrolipoyllysine-residue succinyltransferase] S-succinyldihydrolipoyllysine. 2-Oxoglutarate + Thiamin diphosphate <=> 3-Carboxy-1-hydroxypropyl-ThPP + CO2 (R00621, EC 1.2.4.2). Catalysed by 2-oxoglutarate dehydrogenase E1 component: 107328249, 107355973. Then: 3-Carboxy-1-hydroxypropyl-ThPP + Enzyme N6-(lipoyl)lysine <=> [Dihydrolipoyllysine-residue succinyltransferase] S-succinyldihydrolipoyllysine + Thiamin diphosphate (R03316, EC 1.2.4.2). Catalysed by 2-oxoglutarate dehydrogenase E1 component: 107328249, 107355973. Alternatively: 2-Oxoglutarate + Enzyme N6-(lipoyl)lysine <=> [Dihydrolipoyllysine-residue succinyltransferase] S-succinyldihydrolipoyllysine + CO2 (R01700, EC 1.2.4.2). Catalysed by 2-oxoglutarate dehydrogenase E1 component: 107328249, 107355973.
Step 5: [Dihydrolipoyllysine-residue succinyltransferase] S-succinyldihydrolipoyllysine => Succinyl-CoA + Enzyme N6-(dihydrolipoyl)lysine. Succinyl-CoA + Enzyme N6-(dihydrolipoyl)lysine <=> CoA + [Dihydrolipoyllysine-residue succinyltransferase] S-succinyldihydrolipoyllysine (R02570, EC 2.3.1.61). Catalysed by 2-oxoglutarate dehydrogenase E2 component (dihydrolipoamide succinyltransferase): 107349215.
Step 6: Enzyme N6-(dihydrolipoyl)lysine <=> Enzyme N6-(lipoyl)lysine. Enzyme N6-(dihydrolipoyl)lysine + NAD+ <=> Enzyme N6-(lipoyl)lysine + NADH + H+ (R07618, EC 1.8.1.4). Catalysed by dihydrolipoyl dehydrogenase: 107346099.
Step 7: Succinyl-CoA <=> Succinate. GTP + Succinate + CoA <=> GDP + Orthophosphate + Succinyl-CoA (R00432, EC 6.2.1.4). Catalysed by succinyl-CoA synthetase alpha subunit: 107333038, 107357955; succinyl-CoA synthetase beta subunit: 107328402, 107340263, 107350260. Alternatively: ITP + Succinate + CoA <=> IDP + Orthophosphate + Succinyl-CoA (R00727, EC 6.2.1.4). Catalysed by succinyl-CoA synthetase alpha subunit: 107333038, 107357955; succinyl-CoA synthetase beta subunit: 107328402, 107340263, 107350260.
Step 8: Succinate <=> Fumarate. Quinone + Succinate <=> Hydroquinone + Fumarate (R02164, EC 1.3.5.1). Catalysed by succinate dehydrogenase (ubiquinone) flavoprotein subunit: 107331467, 107348916; succinate dehydrogenase (ubiquinone) iron-sulfur subunit: 107333862; succinate dehydrogenase (ubiquinone) cytochrome b560 subunit: 107335287; succinate dehydrogenase (ubiquinone) membrane anchor subunit: 107335288.
Step 9: Fumarate <=> (S)-Malate. (S)-Malate <=> Fumarate + H2O (R01082, EC 4.2.1.2). Catalysed by fumarate hydratase, class II: 107337645.

Name of this pathway: Metabolic pathways - Acropora digitifera (stony coral)
KEGG pathway adf01100
Class: Pathway map
